AGORA2 Streptococcus mutans U2A: Urea cycle
Organism: Streptococcus mutans U2A
8 reactions and 7 genes.

1. N-acetylglutamate synthase (ACGS), EC 2.3.1.1
   Acetyl-CoA + L-glutamate => N-acetyl-L-glutamate(2-) + CoA + H+  (cytosol)
   Genes: 857116.3.1664_19_1.peg or 857116.3.1664_19_1.peg
   MetaNetX MNXR30582

2. Acetylornithine deacetylase, reversible (ACODAr), EC 3.5.1.14, 3.5.1.16
   N(2)-acetyl-L-ornithine + H2O <=> Acetate + Ornithine  (cytosol)
   Genes: 857116.3.1666_8.peg
   MetaNetX MNXR30607

3. Glycine Amidinotransferase, Cytosolic (GLYAMDTRc), EC 2.1.4.1
   L-arginine + Glycine <=> guanidinoacetic acid + Ornithine  (cytosol)
   Genes: SMU86_RS05860
   MetaNetX MNXR100312

4. ornithine carbamoyltransferase (OCBT), EC 2.1.3.3
   Carbamoyl phosphate + Ornithine <=> L-citrulline + H+ + phosphate  (cytosol)
   Genes: 857116.3.1722_21.peg
   MetaNetX MNXR51003

5. Ornithine Decarboxylase (ORNDC), EC 4.1.1.17
   H+ + Ornithine => CO2 + Putrescine  (cytosol)
   Genes: SMU86_RS09110 or WP_002262554.1
   Rhea 22967; KEGG R00670; MetaNetX MNXR102209

6. Spermidine Synthase (SPMS), EC 2.5.1.16
   S-Adenosylmethioninamine + Putrescine => 5-Methylthioadenosine + H+ + Spermidine  (cytosol)
   KEGG R01920; MetaNetX MNXR95860

7. N-acetyl-g-glutamyl-phosphate reductase (AGPR), EC 1.2.1.38
   2-acetamido-5-oxopentanoate + NADP+ + phosphate <=> N-acetyl-L-gamma-glutamyl phosphate(3-) + H+ + NADPH  (cytosol)
   Genes: 857116.3.1665_5.peg
   MetaNetX MNXR571

8. L-Glutamate 5-Semialdehyde Dehydratase (Spontaneous) (G5SADs)
   L-Glutamate 5-semialdehyde => 1-Pyrroline-5-carboxylate + H2O + H+  (cytosol)
   Rhea 28237; KEGG R03314; MetaNetX MNXR99897